A KEGG organism pathway
Organism: Echinops telfairi (small Madagascar hedgehog) (Eukaryotes > Animals > Mammals > other Eutheria) (part 14 of 14)
Derived from the reference map by orthology, which does not show that the pathway is active here.

Further reactions:
1-(1-Alkenyl)-sn-glycero-3-phosphoethanolamine <=> 1-(1-Alkenyl)-sn-glycerol. 1-(1-Alkenyl)-sn-glycero-3-phosphoethanolamine + H2O <=> 1-(1-Alkenyl)-sn-glycerol + Ethanolamine phosphate (R07380, EC 3.1.4.-). Catalysed by ectonucleotide pyrophosphatase/phosphodiesterase family member 6: ENPP6 (101643540).
1-(1-Alkenyl)-sn-glycero-3-phosphoethanolamine <=> 1-(1-Alkenyl)-sn-glycero-3-phosphate. 1-(1-Alkenyl)-sn-glycero-3-phosphoethanolamine + H2O <=> 1-(1-Alkenyl)-sn-glycero-3-phosphate + Ethanolamine (R07388, EC 3.1.4.39). Catalysed by ectonucleotide pyrophosphatase/phosphodiesterase family member 2: ENPP2 (101660613); lysophospholipase D: GDPD3 (101642464), GDPD1 (101647325).
(R)-Lipoate <=> Lipoyl-AMP. ATP + (R)-Lipoate <=> Diphosphate + Lipoyl-AMP (R07770, EC 6.3.1.20). Catalysed by medium-chain acyl-CoA ligase / lipoate-activating enzyme: 101663211.
4-Fluoromuconolactone <=> 2-Maleylacetate. 4-Fluoromuconolactone + H2O <=> 2-Maleylacetate + Hydrofluoric acid (R08121, EC 3.1.1.45). Catalysed by carboxymethylenebutenolidase: CMBL.
9-cis-Retinol <=> 9-cis-Retinal. 9-cis-Retinol + NAD+ <=> 9-cis-Retinal + NADH + H+ (R08382, EC 1.1.1.315). Catalysed by 11-cis-retinol dehydrogenase / 3alpha-hydroxysteroid dehydrogenase: RDH5.
9-cis-Retinal <=> 9-cis-Retinoic acid. 9-cis-Retinal + Oxygen + H2O <=> 9-cis-Retinoic acid + Hydrogen peroxide (R08384, EC 1.2.3.1). Catalysed by aldehyde oxidase: 101661389, AOX1, 101662647, 101662968.
9-cis-Retinal <=> 9-cis-Retinoic acid. 9-cis-Retinal + NAD+ + H2O <=> 9-cis-Retinoic acid + NADH + H+ (R08385, EC 1.2.1.36). Catalysed by retinal dehydrogenase: ALDH1A2, ALDH1A1, ALDH1A3.
9-cis-Retinol <=> 9-cis-Retinal. 9-cis-Retinol + NADP+ <=> 9-cis-Retinal + NADPH + H+ (R08383, EC 1.1.1.-). Catalysed by dehydrogenase/reductase SDR family member 4: 101662719; retinol dehydrogenase 11: RDH11; retinol dehydrogenase 12: RDH12.
5alpha-Pregnane-3,20-dione <=> Allopregnanolone. 5alpha-Pregnane-3,20-dione + NADPH + H+ <=> Allopregnanolone + NADP+ (R08957, EC 1.1.1.213). Catalysed by aldo-keto reductase family 1 member C3: 101653259, 101653576.
Allopregnanolone <=> 5alpha-Pregnane-3alpha,17alpha-diol-20-one. Allopregnanolone + [Reduced NADPH---hemoprotein reductase] + Oxygen <=> 5alpha-Pregnane-3alpha,17alpha-diol-20-one + [Oxidized NADPH---hemoprotein reductase] + H2O (R13213, EC 1.14.14.19). Catalysed by steroid 17alpha-monooxygenase / 17alpha-hydroxyprogesterone deacetylase: 101641397.
5alpha-Pregnan-20alpha-ol-3-one <=> 5alpha-Pregnane-3alpha,20alpha-diol. 5alpha-Pregnan-20alpha-ol-3-one + NADPH + H+ <=> 5alpha-Pregnane-3alpha,20alpha-diol + NADP+ (R08960, EC 1.1.1.213). Catalysed by aldo-keto reductase family 1 member C3: 101653259, 101653576.
N-Acetyl-D-galactosamine <=> N-Acetyl-alpha-D-galactosamine 1-phosphate. N-Acetyl-D-galactosamine + ATP <=> N-Acetyl-alpha-D-galactosamine 1-phosphate + ADP (R08967, EC 2.7.1.157). Catalysed by N-acetylgalactosamine kinase: GALK2 (101657736).
Links Long-chain acyl-CoA and CoA. Long-chain acyl-CoA + H2O <=> Long-chain fatty acid + CoA (R09450, EC 3.1.2.2). Catalysed by acyl-coenzyme A thioesterase 1/2/4: 101649884, 101650194, 101650503, 105978965; acyl-coenzyme A thioesterase THEM4: THEM4 (101651134); acyl-coenzyme A thioesterase 7: ACOT7; acyl-coenzyme A thioesterase THEM5: THEM5 (101642946); acyl-coenzyme A thioesterase MBLAC2: MBLAC2 (101657703).
Prostaglandin F2alpha <=> Prostaglandin H2. Thioredoxin + Prostaglandin H2 <=> Thioredoxin disulfide + Prostaglandin F2alpha (R09506, EC 1.11.1.20). Catalysed by prostamide/prostaglandin F2alpha synthase: PRXL2B (101649403).
FADH2 <=> FAD. FAD + NADPH + H+ <=> FADH2 + NADP+ (R09520, EC 1.5.1.30). Catalysed by biliverdin reductase / flavin reductase: BLVRB.
Phosphatidylinositol-3,4,5-trisphosphate <=> 1-Phosphatidyl-1D-myo-inositol 3,4-bisphosphate. Phosphatidylinositol-3,4,5-trisphosphate + H2O <=> 1-Phosphatidyl-1D-myo-inositol 3,4-bisphosphate + Orthophosphate (R09827, EC 3.1.3.36, 3.1.3.86). Catalysed by inositol polyphosphate 5-phosphatase INPP5B/F: OCRL, INPP5B; phosphatidylinositol-3,4,5-trisphosphate 5-phosphatase 1: INPP5D (101655525); phosphatidylinositol-3,4,5-trisphosphate 5-phosphatase 2: INPPL1 (101641542); inositol polyphosphate 5-phosphatase INPP5E: INPP5E; synaptojanin: SYNJ2, SYNJ1.
Leukotriene C4 <=> Leukotriene D4. Leukotriene C4 + H2O <=> Leukotriene D4 + L-Glutamate (R09875, EC 3.4.19.14). Catalysed by gamma-glutamyltranspeptidase / glutathione hydrolase / leukotriene-C4 hydrolase: GGT1, GGT5.
2,3-Epoxymenaquinone <=> Menaquinol. 2,3-Epoxymenaquinone + Gla protein + H2O <=> Menaquinol + Gla protein precursor + CO2 + Oxygen (R09991, EC 4.1.1.90). Catalysed by vitamin K-dependent gamma-carboxylase: GGCX.
2,3-Epoxymenaquinone <=> Menaquinone. 2,3-Epoxymenaquinone + Dithiothreitol <=> Menaquinone + Oxidized dithiothreitol + H2O (R09992, EC 1.17.4.4). Catalysed by vitamin-K-epoxide reductase (warfarin-sensitive): VKORC1L1, VKORC1.
Linamarin <=> Acetone cyanohydrin. Linamarin + H2O <=> Acetone cyanohydrin + beta-D-Glucose (R10040, EC 3.2.1.21). Catalysed by beta-glucosidase: 101662446.
N-Acetylaspartylglutamylglutamate <=> N-Acetylaspartylglutamate. N-Acetylaspartylglutamylglutamate + H2O <=> N-Acetylaspartylglutamate + L-Glutamate (R10688, EC 3.4.17.21). Catalysed by glutamate carboxypeptidase II (folate hydrolase 1): 101664149.
N-Acetylaspartylglutamate <=> N-Acetyl-L-aspartate. ATP + N-Acetyl-L-aspartate + L-Glutamate <=> ADP + Orthophosphate + N-Acetylaspartylglutamate (R10678, EC 6.3.2.41, 6.3.2.42). Catalysed by beta-citrylglutamate/N-acetylaspartylglutamate synthase: RIMKLB; N-acetylaspartylglutamate/N-acetylaspartylglutamylglutamate synthase: RIMKLA (101661935).
N-Acetylaspartylglutamate <=> N-Acetyl-L-aspartate. N-Acetylaspartylglutamate + H2O <=> N-Acetyl-L-aspartate + L-Glutamate (R10687, EC 3.4.17.21). Catalysed by glutamate carboxypeptidase II (folate hydrolase 1): 101664149.
N-Acetylaspartylglutamylglutamate <=> N-Acetylaspartylglutamate. ATP + N-Acetylaspartylglutamate + L-Glutamate <=> ADP + Orthophosphate + N-Acetylaspartylglutamylglutamate (R10693, EC 6.3.2.42). Catalysed by N-acetylaspartylglutamate/N-acetylaspartylglutamylglutamate synthase: RIMKLA.
Very-long-chain (3R)-3-hydroxyacyl-CoA <=> Very-long-chain 3-oxoacyl-CoA. Very-long-chain (3R)-3-hydroxyacyl-CoA + NADP+ <=> Very-long-chain 3-oxoacyl-CoA + NADPH + H+ (R10826, EC 1.1.1.330). Catalysed by 17beta-estradiol 17-dehydrogenase / very-long-chain 3-oxoacyl-CoA reductase: 101645865, 101646177, 101646497, HSD17B12.
Very-long-chain (3R)-3-hydroxyacyl-CoA <=> Very-long-chain trans-2,3-dehydroacyl-CoA. Very-long-chain (3R)-3-hydroxyacyl-CoA <=> Very-long-chain trans-2,3-dehydroacyl-CoA + H2O (R10827, EC 4.2.1.134). Catalysed by very-long-chain (3R)-3-hydroxyacyl-CoA dehydratase: HACD2 (101644286), HACD3 (101644606), HACD4 (101646587), HACD1 (101649993).
1-Phosphatidyl-1D-myo-inositol 3,5-bisphosphate <=> 1-Phosphatidyl-1D-myo-inositol 5-phosphate. 1-Phosphatidyl-1D-myo-inositol 3,5-bisphosphate + H2O <=> 1-Phosphatidyl-1D-myo-inositol 5-phosphate + Orthophosphate (R10928, EC 3.1.3.95). Catalysed by myotubularin: MTM1; myotubularin-related protein 1/2: MTMR2 (101661526), MTMR1 (101663886); myotubularin-related protein 3/4: MTMR4 (101660693), MTMR3 (101660949); myotubularin-related protein 6/7/8: MTMR6 (101648818), MTMR7 (101661857); myotubularin-related protein 14: MTMR14 (101653650).
1-Phosphatidyl-1D-myo-inositol 5-phosphate <=> 1-Phosphatidyl-D-myo-inositol 4,5-bisphosphate. ATP + 1-Phosphatidyl-1D-myo-inositol 5-phosphate <=> ADP + 1-Phosphatidyl-D-myo-inositol 4,5-bisphosphate (R05803, EC 2.7.1.149). Catalysed by 1-phosphatidylinositol-5-phosphate 4-kinase: PIP4K2C (101650106), PIP4K2A (101653379), PIP4K2B (101661197).
(S)-2-Aminobutanoate <=> 2-Oxobutanoate. (S)-2-Aminobutanoate + 2-Oxoglutarate <=> 2-Oxobutanoate + L-Glutamate (R10991, EC 2.6.1.42). Catalysed by branched-chain amino acid aminotransferase: BCAT2, BCAT1.
(S)-2-Aminobutanoate <=> 2-Oxobutanoate. L-Alanine + 2-Oxobutanoate <=> Pyruvate + (S)-2-Aminobutanoate (R10992, EC 2.6.1.44). Catalysed by alanine-glyoxylate transaminase / (R)-3-amino-2-methylpropionate-pyruvate transaminase: AGXT2.
(S)-2-Aminobutanoate <=> gamma-L-Glutamyl-L-2-aminobutyrate. ATP + L-Glutamate + (S)-2-Aminobutanoate <=> ADP + Orthophosphate + gamma-L-Glutamyl-L-2-aminobutyrate (R10993, EC 6.3.2.2). Catalysed by glutamate---cysteine ligase catalytic subunit: GCLC; glutamate---cysteine ligase regulatory subunit: GCLM.
gamma-L-Glutamyl-L-2-aminobutyrate <=> Ophthalmate. ATP + gamma-L-Glutamyl-L-2-aminobutyrate + Glycine <=> ADP + Orthophosphate + Ophthalmate (R10994, EC 6.3.2.3). Catalysed by glutathione synthase: GSS.
Isomaltose <=> D-Glucose. Isomaltose + H2O <=> alpha-D-Glucose + D-Glucose (R01718, EC 3.2.1.10). Catalysed by sucrase-isomaltase: SI.
1-Phosphatidyl-1D-myo-inositol 3,5-bisphosphate <=> 1-Phosphatidyl-1D-myo-inositol 3-phosphate. 1-Phosphatidyl-1D-myo-inositol 3,5-bisphosphate + H2O <=> 1-Phosphatidyl-1D-myo-inositol 3-phosphate + Orthophosphate (R12124, EC 3.1.3.-). Catalysed by phosphatidylinositol 3,5-bisphosphate 5-phosphatase: FIG4 (101658649).
Polyprenol <=> Dolichol. Dolichol + NADP+ <=> Polyprenol + NADPH + H+ (R12299, EC 1.3.1.94). Catalysed by 3-oxo-5-alpha-steroid 4-dehydrogenase 3 / polyprenol reductase: SRD5A3.
Dolichol <=> Dolichyl phosphate. CTP + Dolichol <=> CDP + Dolichyl phosphate (R01018, EC 2.7.1.108). Catalysed by dolichol kinase: DOLK (101664169).
Dolichal <=> ditrans,polycis-Polyprenal. Dolichal + NADP+ <=> ditrans,polycis-Polyprenal + NADPH + H+ (R13444, EC 1.3.1.94). Catalysed by 3-oxo-5-alpha-steroid 4-dehydrogenase 3 / polyprenol reductase: SRD5A3.
C22972 <=> C22966 + Hexadecanoic acid. C22972 + H2O <=> C22966 + Hexadecanoic acid (R12687, EC 3.-.-.-). Catalysed by GPI inositol-deacylase: PGAP1.
C22966 <=> C22967. C22966 + H2O <=> C22967 + Unsaturated fatty acid (R13395, EC 3.1.1.-). Catalysed by post-GPI attachment to proteins factor 3: PGAP3.
Daidzin <=> Daidzein. Daidzin + H2O <=> Daidzein + beta-D-Glucose (R13051, EC 3.2.1.21). Catalysed by beta-glucosidase: 101662446.
Sialyl-3-paragloboside <=> IV4GalNAcb-SPG ganglioside. Sialyl-3-paragloboside + UDP-N-acetyl-D-galactosamine <=> IV4GalNAcb-SPG ganglioside + UDP (R13169, EC 2.4.1.165). Catalysed by beta-1,4-N-acetylgalactosaminyltransferase 2: B4GALNT2 (101662994).
Globo-H <=> Globo-A. Globo-H + UDP-N-acetyl-D-galactosamine <=> Globo-A + UDP (R13171, EC 2.4.1.40). Catalysed by histo-blood group ABO system transferase: ABO.
Globo-H <=> Globo-B. Globo-H + UDP-D-galactose <=> Globo-B + UDP (R13172, EC 2.4.1.37). Catalysed by histo-blood group ABO system transferase: ABO.
5alpha-Pregnane-3,20-dione <=> 5alpha-Pregnan-17alpha-ol-3,20-dione. 5alpha-Pregnane-3,20-dione + [Reduced NADPH---hemoprotein reductase] + Oxygen <=> 5alpha-Pregnan-17alpha-ol-3,20-dione + [Oxidized NADPH---hemoprotein reductase] + H2O (R13212, EC 1.14.14.19). Catalysed by steroid 17alpha-monooxygenase / 17alpha-hydroxyprogesterone deacetylase: 101641397.
(GlcN)1 (Man)3 (EtN)2 (P)2 (protein)1 (Ino-P)1 <=> (GalNAc)1 (GlcN)1 (Man)3 (EtN)2 (P)2 (protein)1 (Ino-P)1. UDP-N-acetyl-D-galactosamine + G13046 <=> UDP + G13350 (R13390). Catalysed by post-GPI attachment to proteins factor 4: PGAP4 (101648594).
(GalNAc)1 (GlcN)1 (Man)3 (EtN)2 (P)2 (protein)1 (Ino-P)1 <=> (Gal)1 (GalNAc)1 (GlcN)1 (Man)3 (EtN)2 (P)2 (protein)1 (Ino-P)1. UDP-D-galactose + G13350 <=> UDP + G13351 (R13391, EC 2.4.1.62). Catalysed by ganglioside galactosyltransferase: B3GALT4.
21-Deoxycortisol <=> 11beta-Hydroxyandrost-4-ene-3,17-dione. 21-Deoxycortisol + [Reduced NADPH---hemoprotein reductase] + Oxygen <=> 11beta-Hydroxyandrost-4-ene-3,17-dione + Acetate + [Oxidized NADPH---hemoprotein reductase] + H2O (R13460, EC 1.14.14.32). Catalysed by steroid 17alpha-monooxygenase / 17alpha-hydroxyprogesterone deacetylase: 101641397.
Acyl-[acyl-carrier protein] + Malonyl-[acyl-carrier protein] <=> 3-Oxoacyl-[acyl-carrier protein] + CO2 + Acyl-carrier protein (R02768, EC 2.3.1.179). Catalysed by 3-oxoacyl-[acyl-carrier-protein] synthase II: OXSM.

Other genes on the map:
101644773: cytochrome b-c1 complex subunit Rieske, mitochondrial [K00411; EC 7.1.1.8]
CYTB (802338): cytochrome b [K00412]
101641779: cytochrome c1, heme protein, mitochondrial [K00413]
101639006: cytochrome b-c1 complex subunit 1, mitochondrial [K00414]
101658800: cytochrome b-c1 complex subunit 2, mitochondrial [K00415]
101641378: cytochrome b-c1 complex subunit 6, mitochondrial [K00416]
101655377: cytochrome b-c1 complex subunit 7 [K00417]
101660663: cytochrome b-c1 complex subunit 7-like [K00417]
115870168: cytochrome b-c1 complex subunit 7-like [K00417]
101655167: cytochrome b-c1 complex subunit 8 [K00418]
101649136: cytochrome b-c1 complex subunit 9 [K00419]
101641433: cytochrome b-c1 complex subunit 10-like [K00420]
101646763: cytochrome b-c1 complex subunit 10 [K00420]
101647848: cytochrome b-c1 complex subunit 10-like [K00420]
SCD (101638562): stearoyl-CoA desaturase [K00507; EC 1.14.19.1]
SCD5 (101638773): stearoyl-CoA desaturase 5 [K00507; EC 1.14.19.1]
B3GAT1 (101649978): galactosylgalactosylxylosylprotein 3-beta-glucuronosyltransferase 1 isoform X2 [K00735; EC 2.4.1.135]
ST6GAL2 (101650959): beta-galactoside alpha-2,6-sialyltransferase 2 [K00779; EC 2.4.3.1]
ATP4A (101656652): potassium-transporting ATPase alpha chain 1 [K01542; EC 7.2.2.19]
ATP4B (101645840): potassium-transporting ATPase subunit beta [K01543; EC 7.2.2.19]
101662203: potassium-transporting ATPase alpha chain 2 [K01544; EC 7.2.2.19]
101663158: potassium-transporting ATPase alpha chain 2-like [K01544; EC 7.2.2.19]
101664088: potassium-transporting ATPase alpha chain 2-like [K01544; EC 7.2.2.19]
GLCE (101654749): D-glucuronyl C5-epimerase [K01793; EC 5.1.3.17]
ATP8 (802326): ATP synthase F0 subunit 8 [K02125]
ATP6 (802337): ATP synthase F0 subunit 6 [K02126]
101649586: ATP synthase F(0) complex subunit B1, mitochondrial-like [K02127]
ATP5PB (101662086): ATP synthase F(0) complex subunit B1, mitochondrial [K02127]
101638576: ATP synthase F(0) complex subunit C2, mitochondrial-like [K02128]
101642029: ATP synthase F(0) complex subunit C1, mitochondrial-like [K02128]
101651440: ATP synthase F(0) complex subunit C3, mitochondrial-like [K02128]
ATP5MC1 (101654301): ATP synthase F(0) complex subunit C1, mitochondrial [K02128]
ATP5MC3 (101657495): ATP synthase F(0) complex subunit C3, mitochondrial [K02128]
ATP5MC2 (101660847): ATP synthase F(0) complex subunit C2, mitochondrial isoform X1 [K02128]
105979066: LOW QUALITY PROTEIN: ATP synthase F(0) complex subunit C3, mitochondrial-like [K02128]
105979491: ATP synthase F(0) complex subunit C2, mitochondrial-like [K02128]
105979765: LOW QUALITY PROTEIN: ATP synthase F(0) complex subunit C3, mitochondrial-like [K02128]
101644446: ATP synthase subunit f, mitochondrial-like isoform X2 [K02130]
101661357: ATP synthase subunit f, mitochondrial-like [K02130]
ATP5MF (123521096): ATP synthase subunit f, mitochondrial [K02130]
101638485: ATP synthase-coupling factor 6, mitochondrial-like [K02131]
101653269: ATP synthase-coupling factor 6, mitochondrial-like [K02131]
ATP5PF (101655801): ATP synthase-coupling factor 6, mitochondrial isoform X1 [K02131]
ATP5F1A (101647414): ATP synthase subunit alpha, mitochondrial [K02132]
ATP5F1B (101659808): ATP synthase subunit beta, mitochondrial [K02133; EC 7.1.2.2]
101641389: ATP synthase subunit delta, mitochondrial [K02134]
101650207: ATP synthase subunit delta, mitochondrial-like [K02134]
115868774: LOW QUALITY PROTEIN: ATP synthase subunit epsilon, mitochondrial-like [K02135]
ATP5F1E (115871972): ATP synthase subunit epsilon, mitochondrial [K02135]
ATP5F1C (101640525): ATP synthase subunit gamma, mitochondrial [K02136]
101648654: ATP synthase subunit gamma, mitochondrial-like [K02136]
101640972: ATP synthase subunit O, mitochondrial-like [K02137]
ATP5PO (101661561): ATP synthase subunit O, mitochondrial [K02137]
101643680: ATP synthase subunit d, mitochondrial-like isoform X1 [K02138]
101648762: ATP synthase subunit d, mitochondrial-like [K02138]
101658560: ATP synthase subunit d, mitochondrial-like [K02138]
ATP5PD (101663222): ATP synthase subunit d, mitochondrial [K02138]
101638664: ATP synthase subunit g, mitochondrial-like [K02140]
101638903: ATP synthase subunit g, mitochondrial-like [K02140]
ATP5MG (101655914): ATP synthase subunit g, mitochondrial [K02140]
101659834: ATP synthase subunit g, mitochondrial-like [K02140]
105978315: ATP synthase subunit g, mitochondrial-like [K02140]
115870163: ATP synthase subunit g, mitochondrial-like [K02140]
115872591: ATP synthase subunit g, mitochondrial-like [K02140]
123521252: ATP synthase subunit g, mitochondrial-like [K02140]
ATP6V1H (101660096): V-type proton ATPase subunit H isoform X1 [K02144]
ATP6V1A (101649727): V-type proton ATPase catalytic subunit A [K02145; EC 7.1.2.2]
ATP6V0D1 (101638374): V-type proton ATPase subunit d 1 [K02146]
ATP6V0D2 (101660301): V-type proton ATPase subunit d 2 [K02146]
ATP6V1B2 (101646801): V-type proton ATPase subunit B, brain isoform [K02147]
ATP6V1B1 (101654319): LOW QUALITY PROTEIN: V-type proton ATPase subunit B, kidney isoform [K02147]
ATP6V1C1 (101640424): V-type proton ATPase subunit C 1 [K02148]
ATP6V1C2 (101645441): V-type proton ATPase subunit C 2 isoform X3 [K02148]
ATP6V1D (101648922): V-type proton ATPase subunit D [K02149]
ATP6V1E2 (101645375): V-type proton ATPase subunit E 2 isoform X1 [K02150]
ATP6V1E1 (101655573): V-type proton ATPase subunit E 1 [K02150]
101655427: V-type proton ATPase subunit F-like [K02151]
ATP6V1F (101663630): V-type proton ATPase subunit F [K02151]
101638768: V-type proton ATPase subunit G 1-like [K02152]
ATP6V1G1 (101645980): V-type proton ATPase subunit G 1 [K02152]
ATP6V1G2 (101653266): V-type proton ATPase subunit G 2 [K02152]
ATP6V1G3 (101655832): V-type proton ATPase subunit G 3 [K02152]
ATP6V0E2 (101646098): V-type proton ATPase subunit e 2 [K02153]
115869976: V-type proton ATPase subunit e 1-like [K02153]
ATP6V0A2 (101642891): V-type proton ATPase 116 kDa subunit a2 [K02154]
TCIRG1 (101655807): V-type proton ATPase 116 kDa subunit a3 [K02154]
ATP6V0A1 (101661946): V-type proton ATPase 116 kDa subunit a1 [K02154]
ATP6V0A4 (101663969): V-type proton ATPase 116 kDa subunit a [K02154]
101637885: V-type proton ATPase 16 kDa proteolipid subunit [K02155]
101652929: V-type proton ATPase 16 kDa proteolipid subunit-like [K02155]
COX1 (802327): cytochrome c oxidase subunit I [K02256; EC 7.1.1.9]
101656700: cytochrome c oxidase assembly protein COX11, mitochondrial [K02258]
101658373: cytochrome c oxidase copper chaperone [K02260]
COX2 (802328): cytochrome c oxidase subunit II [K02261]
COX3 (802329): cytochrome c oxidase subunit III [K02262]
101644516: cytochrome c oxidase subunit 4 isoform 2, mitochondrial [K02263]
101662244: cytochrome c oxidase subunit 4 isoform 1, mitochondrial [K02263]
101663125: cytochrome c oxidase subunit 5A, mitochondrial [K02264]
105979674: cytochrome c oxidase subunit 5A, mitochondrial [K02264]
101641935: cytochrome c oxidase subunit 5B, mitochondrial [K02265]
101645126: cytochrome c oxidase subunit 5B, mitochondrial-like [K02265]
101657136: cytochrome c oxidase subunit 5B, mitochondrial-like [K02265]
105979995: cytochrome c oxidase subunit 5B, mitochondrial [K02265]
101656692: cytochrome c oxidase subunit 6A2, mitochondrial [K02266]
101660222: LOW QUALITY PROTEIN: cytochrome c oxidase subunit 6A1, mitochondrial [K02266]
101640324: cytochrome c oxidase subunit 6B1-like [K02267]
101649535: cytochrome c oxidase subunit 6B1-like [K02267]
101654913: cytochrome c oxidase subunit 6B1-like [K02267]
101655402: cytochrome c oxidase subunit 6B2 [K02267]
101657672: cytochrome c oxidase subunit 6B1 [K02267]
115868703: cytochrome c oxidase subunit 6B1-like [K02267]
115869234: cytochrome c oxidase subunit 6B1-like [K02267]
115868698: cytochrome c oxidase subunit 6C isoform X2 [K02268]
COX7A2L (101651542): cytochrome c oxidase subunit 7A-related protein, mitochondrial [K02270]
101652550: cytochrome c oxidase subunit 7A2, mitochondrial [K02270]
101663987: cytochrome c oxidase subunit 7A1, mitochondrial [K02270]
115868983: cytochrome c oxidase subunit 7A2, mitochondrial-like [K02270]
115871260: cytochrome c oxidase subunit 7A2, mitochondrial-like [K02270]
115871755: cytochrome c oxidase subunit 7A1, mitochondrial [K02270]
101650318: cytochrome c oxidase subunit 7B, mitochondrial [K02271]
101655666: cytochrome c oxidase subunit 7B2, mitochondrial [K02271]
115868264: cytochrome c oxidase subunit 7C, mitochondrial-like [K02272]
115868682: cytochrome c oxidase subunit 7C, mitochondrial-like [K02272]
115869232: cytochrome c oxidase subunit 7C, mitochondrial-like [K02272]
115871644: cytochrome c oxidase subunit 7C, mitochondrial-like [K02272]
115872385: cytochrome c oxidase subunit 7C, mitochondrial-like [K02272]
115873769: cytochrome c oxidase subunit 7C, mitochondrial [K02272]
123522755: cytochrome c oxidase subunit 7C, mitochondrial-like [K02272]
115872007: cytochrome c oxidase subunit 8A, mitochondrial [K02273]
115872049: cytochrome c oxidase subunit 8A, mitochondrial-like [K02273]
115872554: cytochrome c oxidase subunit 8A, mitochondrial-like [K02273]
FUOM (101657293): LOW QUALITY PROTEIN: fucose mutarotase [K02431; EC 5.1.3.29]
GNPDA2 (101645395): LOW QUALITY PROTEIN: glucosamine-6-phosphate isomerase 2 [K02564; EC 3.5.99.6]
GNPDA1 (101653906): glucosamine-6-phosphate isomerase 1 [K02564; EC 3.5.99.6]
NDST1 (101639151): bifunctional heparan sulfate N-deacetylase/N-sulfotransferase 1 [K02576; EC 3.5.1.-, 2.8.2.8]
NDST2 (101645498): bifunctional heparan sulfate N-deacetylase/N-sulfotransferase 2 isoform X1 [K02577; EC 3.5.1.-, 2.8.2.8]
NDST3 (101643363): bifunctional heparan sulfate N-deacetylase/N-sulfotransferase 3 [K02578; EC 3.5.1.-, 2.8.2.8]
101650333: bifunctional heparan sulfate N-deacetylase/N-sulfotransferase 4 [K02579; EC 3.5.1.-, 2.8.2.8]
SLC33A1 (101662338): MFS transporter, PAT family, solute carrier family 33 (acetyl-CoA transportor), member 1 [K03372; EC 2.3.1.-]
ATP6V0B (101639603): V-type proton ATPase 21 kDa proteolipid subunit [K03661]
ATP6AP1 (101649798): V-type proton ATPase subunit S1 [K03662]
ST3GAL6 (101639286): type 2 lactosamine alpha-2,3-sialyltransferase isoform X1 [K03792; EC 2.4.3.6]
NDUFS4 (101651054): NADH dehydrogenase [ubiquinone] iron-sulfur protein 4, mitochondrial [K03937]
NDUFS5 (101643499): NADH dehydrogenase [ubiquinone] iron-sulfur protein 5 [K03938]
NDUFS6 (101660829): NADH dehydrogenase [ubiquinone] iron-sulfur protein 6, mitochondrial [K03939]
NDUFV3 (101649115): NADH dehydrogenase [ubiquinone] flavoprotein 3, mitochondrial isoform X2 [K03944]
NDUFA1 (115871646): NADH dehydrogenase [ubiquinone] 1 alpha subcomplex subunit 1 [K03945]
NDUFA2 (101652658): NADH dehydrogenase [ubiquinone] 1 alpha subcomplex subunit 2 [K03946]
105979080: NADH dehydrogenase [ubiquinone] 1 alpha subcomplex subunit 2-like [K03946]
NDUFA3 (101642634): NADH dehydrogenase [ubiquinone] 1 alpha subcomplex subunit 3 [K03947]
COXFA4 (101654708): cytochrome c oxidase subunit NDUFA4 [K03948]
COXFA4L2 (101654892): NADH dehydrogenase [ubiquinone] 1 alpha subcomplex subunit 4-like 2 [K03948]
115871468: cytochrome c oxidase subunit NDUFA4-like [K03948]
115871615: cytochrome c oxidase subunit NDUFA4-like [K03948]
115871629: cytochrome c oxidase subunit NDUFA4-like [K03948]
115873240: cytochrome c oxidase subunit NDUFA4-like [K03948]
101639113: NADH dehydrogenase [ubiquinone] 1 alpha subcomplex subunit 5-like [K03949]
NDUFA5 (101655451): NADH dehydrogenase [ubiquinone] 1 alpha subcomplex subunit 5 [K03949]
101660982: NADH dehydrogenase [ubiquinone] 1 alpha subcomplex subunit 5 [K03949]
NDUFA6 (101653317): NADH dehydrogenase [ubiquinone] 1 alpha subcomplex subunit 6 [K03950]
NDUFA7 (101653949): NADH dehydrogenase [ubiquinone] 1 alpha subcomplex subunit 7 [K03951]
NDUFA8 (101641344): NADH dehydrogenase [ubiquinone] 1 alpha subcomplex subunit 8 [K03952]
101657923: LOW QUALITY PROTEIN: NADH dehydrogenase [ubiquinone] 1 alpha subcomplex subunit 9, mitochondrial [K03953]
101642903: acyl carrier protein, mitochondrial [K03955]
101654342: acyl carrier protein, mitochondrial-like [K03955]
101658197: acyl carrier protein, mitochondrial-like [K03955]
NDUFAB1 (101658798): acyl carrier protein, mitochondrial [K03955]
NDUFA11 (101644308): NADH dehydrogenase [ubiquinone] 1 alpha subcomplex subunit 11 [K03956]
NDUFB1 (115868737): NADH dehydrogenase [ubiquinone] 1 beta subcomplex subunit 1 [K03957]
115869395: NADH dehydrogenase [ubiquinone] 1 beta subcomplex subunit 1-like [K03957]
115873199: NADH dehydrogenase [ubiquinone] 1 beta subcomplex subunit 1 [K03957]
NDUFB2 (101656638): NADH dehydrogenase [ubiquinone] 1 beta subcomplex subunit 2, mitochondrial [K03958]
NDUFB3 (115872006): NADH dehydrogenase [ubiquinone] 1 beta subcomplex subunit 3 [K03959]
115872092: NADH dehydrogenase [ubiquinone] 1 beta subcomplex subunit 3-like [K03959]
NDUFB4 (101654519): NADH dehydrogenase [ubiquinone] 1 beta subcomplex subunit 4 [K03960]
NDUFB5 (101643828): NADH dehydrogenase [ubiquinone] 1 beta subcomplex subunit 5, mitochondrial [K03961]
NDUFB6 (101640401): NADH dehydrogenase [ubiquinone] 1 beta subcomplex subunit 6 [K03962]
NDUFB7 (101643885): NADH dehydrogenase [ubiquinone] 1 beta subcomplex subunit 7 [K03963]
101647046: NADH dehydrogenase [ubiquinone] 1 beta subcomplex subunit 7-like [K03963]
NDUFB8 (101664420): NADH dehydrogenase [ubiquinone] 1 beta subcomplex subunit 8, mitochondrial [K03964]
NDUFB9 (101654859): NADH dehydrogenase [ubiquinone] 1 beta subcomplex subunit 9 [K03965]
NDUFB10 (101658030): NADH dehydrogenase [ubiquinone] 1 beta subcomplex subunit 10 [K03966]
NDUFC1 (101649217): NADH dehydrogenase [ubiquinone] 1 subunit C1, mitochondrial [K03967]
101657196: NADH dehydrogenase [ubiquinone] 1 subunit C1, mitochondrial [K03967]
101647009: NADH dehydrogenase [ubiquinone] 1 subunit C2 [K03968]
GPAA1 (101642093): GPI-anchor transamidase subunit GAA1 [K05289]
PIGK (101658114): GPI-anchor transamidase subunit K [K05290]
PIGS (101656604): GPI-anchor transamidase subunit S [K05291]
PIGT (101652455): GPI-anchor transamidase subunit T [K05292]
PIGU (101655296): GPI-anchor transamidase subunit U [K05293]
101650600: cytochrome c [K08738]
101661288: cytochrome c [K08738]
B4GALNT3 (101663950): beta-1,4-N-acetylgalactosaminyltransferase 3 [K09656; EC 2.4.1.244]
B4GALNT4 (101644547): N-acetyl-beta-glucosaminyl-glycoprotein 4-beta-N-acetylgalactosaminyltransferase 1 [K09657; EC 2.4.1.244]
CHST8 (101656277): carbohydrate 4-sulfotransferase 8 [K09672; EC 2.8.2.-]
CHST9 (101652823): carbohydrate 4-sulfotransferase 9 [K09673; EC 2.8.2.-]
CHST10 (101655750): carbohydrate 3-sulfotransferase 10 [K09674; EC 2.8.2.-]
B3GAT2 (101657036): galactosylgalactosylxylosylprotein 3-beta-glucuronosyltransferase 2 [K10157; EC 2.4.1.135]
FADS1 (101661682): acyl-CoA (8-3)-desaturase isoform X1 [K10224; EC 1.14.19.44]
NDUFB11 (101649968): NADH dehydrogenase [ubiquinone] 1 beta subcomplex subunit 11, mitochondrial [K11351]
NDUFA12 (101657908): NADH dehydrogenase [ubiquinone] 1 alpha subcomplex subunit 12 [K11352]
101660948: NADH dehydrogenase [ubiquinone] 1 alpha subcomplex subunit 12-like [K11352]
115869492: NADH dehydrogenase [ubiquinone] 1 alpha subcomplex subunit 12-like [K11352]
NDUFA13 (101644575): NADH dehydrogenase [ubiquinone] 1 alpha subcomplex subunit 13 [K11353]
PDHX (101655054): dihydrolipoamide dehydrogenase-binding protein of pyruvate dehydrogenase complex [K13997]
PFKFB1 (101656880): 6-phosphofructo-2-kinase/fructose-2, 6-bisphosphatase 1 isoform X1 [K19028; EC 2.7.1.105, 3.1.3.46]
PFKFB2 (101649569): 6-phosphofructo-2-kinase/fructose-2, 6-bisphosphatase 2 isoform X1 [K19029; EC 2.7.1.105, 3.1.3.46]
PFKFB4 (101639639): 6-phosphofructo-2-kinase/fructose-2, 6-bisphosphatase 4 [K19030; EC 2.7.1.105, 3.1.3.46]
FAHD2A (101664019): fumarylacetoacetate hydrolase domain-containing protein 2A [K29029; EC 5.3.2.2]

Name of this pathway: Metabolic pathways - Echinops telfairi (small Madagascar hedgehog)
KEGG pathway etf01100

Modules complete in this genome:
Steroid hormone biosynthesis, cholesterol => pregnenolone => progesterone (M00107)
C21-Steroid hormone biosynthesis, progesterone => cortisol/cortisone (M00109)
C19/C18-Steroid hormone biosynthesis, pregnenolone => androstenedione => estrone (M00110)
Serine biosynthesis, glycerate-3P => serine (M00020)
GABA (gamma-Aminobutyrate) shunt (M00027)
Thyroid hormone biosynthesis, tyrosine => triiodothyronine/thyroxine (M00043)
C10-C20 isoprenoid biosynthesis, non-plant eukaryotes (M00367)
Urea cycle (M00029)
Methionine degradation (M00035)
Ubiquinone biosynthesis, eukaryotes, 4-hydroxybenzoate + polyprenyl-PP => ubiquinone (M00128)
Ascorbate biosynthesis, animals, glucose-1P => ascorbate (M00129)
Pyrimidine degradation, uracil => beta-alanine, thymine => 3-aminoisobutanoate (M00046)
De novo purine biosynthesis, PRPP + glutamine => IMP (M00048)
Adenine ribonucleotide biosynthesis, IMP => ADP,ATP (M00049)
Guanine ribonucleotide biosynthesis, IMP => GDP,GTP (M00050)
Pyrimidine ribonucleotide biosynthesis, UMP => UDP/UTP,CDP/CTP (M00052)
Inositol phosphate metabolism, PI=> PIP2 => Ins(1,4,5)P3 => Ins(1,3,4,5)P4 (M00130)
Inositol phosphate metabolism, Ins(1,3,4,5)P4 => Ins(1,3,4)P3 => myo-inositol (M00131)
Inositol phosphate metabolism, Ins(1,3,4)P3 => phytate (M00132)
Polyamine biosynthesis, arginine => ornithine => putrescine (M00134)
Lysine degradation, lysine => saccharopine => acetoacetyl-CoA (M00032)
Deoxyribonucleotide biosynthesis, ADP/GDP/CDP/UDP => dATP/dGTP/dCTP/dUTP (M00053)
Methionine salvage pathway (M00034)
Leucine degradation, leucine => acetoacetate + acetyl-CoA (M00036)
beta-Oxidation, acyl-CoA synthesis (M00086)
GABA biosynthesis, eukaryotes, putrescine => GABA (M00135)
Lactosylceramide biosynthesis (M00066)
C1-unit interconversion, eukaryotes (M00141)
NADH:ubiquinone oxidoreductase, mitochondria (M00142)
N-glycan precursor biosynthesis (M00055)
Glycosaminoglycan biosynthesis, linkage tetrasaccharide (M00057)
Glycosaminoglycan biosynthesis, chondroitin sulfate backbone (M00058)
Glycosaminoglycan biosynthesis, heparan sulfate backbone (M00059)
Cysteine biosynthesis, homocysteine + serine => cysteine (M00338)
Tryptophan metabolism, tryptophan => kynurenine => 2-aminomuconate (M00038)
Catecholamine biosynthesis, tyrosine => dopamine => noradrenaline => adrenaline (M00042)
Tyrosine degradation, tyrosine => homogentisate (M00044)
Histidine degradation, histidine => N-formiminoglutamate => glutamate (M00045)
Creatine pathway (M00047)
NADH dehydrogenase (ubiquinone) Fe-S protein/flavoprotein complex, mitochondria (M00143)
NADH dehydrogenase (ubiquinone) 1 beta subcomplex (M00147)
Succinate dehydrogenase (ubiquinone) (M00148)
Citrate cycle, second carbon oxidation, 2-oxoglutarate => oxaloacetate (M00011)
Glycolysis, core module involving three-carbon compounds (M00002)
Gluconeogenesis, oxaloacetate => fructose-6P (M00003)
Pentose phosphate pathway (Pentose phosphate cycle) (M00004)
PRPP biosynthesis, ribose-5P => PRPP (M00005)
Pentose phosphate pathway, oxidative phase, glucose-6P => ribulose-5P (M00006)
Glycolysis (Embden-Meyerhof pathway), glucose => pyruvate (M00001)
Glutathione biosynthesis, glutamate => glutathione (M00118)
Fatty acid elongation in endoplasmic reticulum (M00415)
Pentose phosphate pathway, non-oxidative phase, fructose-6P => ribose-5P (M00007)
Cholecalciferol biosynthesis (M00103)
Conjugated bile acid biosynthesis, cholate => taurocholate/glycocholate (M00106)
Glucuronate pathway (uronate pathway) (M00014)
Proline biosynthesis, glutamate => proline (M00015)
Coenzyme A biosynthesis, pantothenate => CoA (M00120)
C5 isoprenoid biosynthesis, mevalonate pathway (M00095)
Acylglycerol degradation (M00098)
Sphingosine biosynthesis (M00099)
Sphingosine degradation (M00100)
Cholesterol biosynthesis, FPP => cholesterol (M00101)
Propanoyl-CoA metabolism, propanoyl-CoA => succinyl-CoA (M00741)
Cytochrome bc1 complex respiratory unit (M00151)
Cytochrome bc1 complex (M00152)
Cytochrome c oxidase (M00154)
UDP-Glc biosynthesis, Glc => UDP-Glc (M00549)
Betaine biosynthesis, choline => betaine (M00555)
Glycine cleavage system (M00621)
Galactose degradation, Leloir pathway, galactose => alpha-D-glucose-1P (M00632)
UDP-Gal biosynthesis, Gal => UDP-Gal (M00554)
Sulfoglycolipids biosynthesis, ceramide/1-alkyl-2-acylglycerol => sulfatide/seminolipid (M00067)
Glycosphingolipid biosynthesis, globo-series, LacCer => Gb4Cer (M00068)
Glycosphingolipid biosynthesis, ganglio series, LacCer => GT3 (M00069)
Glycosphingolipid biosynthesis, lacto-series, LacCer => Lc4Cer (M00070)
Glycosphingolipid biosynthesis, neolacto-series, LacCer => nLc4Cer (M00071)
N-glycosylation by oligosaccharyltransferase (M00072)
N-glycan precursor trimming (M00073)
N-glycan biosynthesis, complex type (M00075)
Dermatan sulfate degradation (M00076)
Chondroitin sulfate degradation (M00077)
V-type ATPase, eukaryotes (M00160)
Heparan sulfate degradation (M00078)
Keratan sulfate degradation (M00079)
Fatty acid biosynthesis, initiation (M00082)
Fatty acid biosynthesis, elongation (M00083)
Pyruvate oxidation, pyruvate => acetyl-CoA (M00307)
Fatty acid elongation in mitochondria (M00085)
beta-Oxidation (M00087)
Triacylglycerol biosynthesis (M00089)
Phosphatidylcholine (PC) biosynthesis, choline => PC (M00090)
Phosphatidylcholine (PC) biosynthesis, PE => PC (M00091)
Phosphatidylethanolamine (PE) biosynthesis, ethanolamine => PE (M00092)
Ceramide biosynthesis (M00094)
beta-Oxidation, peroxisome, VLCFA (M00861)
Fatty acid biosynthesis in mitochondria, animals (M00873)
Heme biosynthesis, animals and fungi, glycine => heme (M00868)
Arginine biosynthesis, ornithine => arginine (M00844)
Glycogen degradation, glycogen => glucose-6P (M00855)
Glycogen biosynthesis, glucose-1P => glycogen/starch (M00854)
Lipoic acid biosynthesis, eukaryotes, octanoyl-ACP => dihydrolipoyl-H (M00882)
Lipoic acid biosynthesis, animals and bacteria, octanoyl-ACP => dihydrolipoyl-H => dihydrolipoyl-E2 (M00883)
Molybdenum cofactor biosynthesis, GTP => molybdenum cofactor (M00880)
UDP-GlcNAc biosynthesis, eukaryotes, Fru-6P => UDP-GlcNAc (M00892)
O-glycan biosynthesis, mannose type (core M3) (M00872)
beta-Oxidation, peroxisome, tri/dihydroxycholestanoyl-CoA => choloyl/chenodeoxycholoyl-CoA (M00862)
Pyrimidine deoxyribonucleotide biosynthesis, UDP => dTTP (M00938)
Proline degradation, proline => glutamate (M00970)
Proline metabolism (M00972)
Guanine ribonucleotide degradation, GMP => Urate (M00959)
CMP-Neu5Ac/Neu5Gc biosynthesis, animals, UDP-GlcNAc => CMP-Neu5Ac => CMP-Neu5Gc (M00955)
Betaine metabolism, animals, betaine => glycine (M00974)
Adenine ribonucleotide degradation, AMP => Urate (M00958)
NAD biosynthesis, tryptophan => quinolinate => NAD (M00912)
GDP-L-Fuc biosynthesis, GDP-Man => GDP-L-Fuc (M01016)
GPI-anchor remodeling (M00983)
UDP-GlcNAc biosynthesis, GlcNAc => UDP-GlcNAc (M01003)
GDP-Man biosynthesis, Man => GDP-Man (M01015)
GDP-Man biosynthesis, Fru-6P => GDP-Man (M01000)
C19-Steroid hormone biosynthesis, pregnenolone => testosterone => dihydrotestosterone (M00976)

Related pathways:
Glycolysis / Gluconeogenesis; Citrate cycle (TCA cycle); Pentose phosphate pathway; Pentose and glucuronate interconversions; Fructose and mannose metabolism; Galactose metabolism; Ascorbate and aldarate metabolism; Fatty acid biosynthesis; Fatty acid elongation; Fatty acid degradation; Steroid biosynthesis; Primary bile acid biosynthesis; Ubiquinone and other terpenoid-quinone biosynthesis; Steroid hormone biosynthesis; Oxidative phosphorylation; Arginine biosynthesis; Purine metabolism; Caffeine metabolism; Pyrimidine metabolism; Alanine, aspartate and glutamate metabolism; Glycine, serine and threonine metabolism; Cysteine and methionine metabolism; Valine, leucine and isoleucine degradation; Valine, leucine and isoleucine biosynthesis; Lysine degradation; Arginine and proline metabolism; Histidine metabolism; Tyrosine metabolism; Phenylalanine metabolism; Tryptophan metabolism; Phenylalanine, tyrosine and tryptophan biosynthesis; beta-Alanine metabolism; Taurine and hypotaurine metabolism; Phosphonate and phosphinate metabolism; Selenocompound metabolism; D-Amino acid metabolism; Glutathione metabolism; Starch and sucrose metabolism; N-Glycan biosynthesis; Other glycan degradation; Mucin type O-glycan biosynthesis; Various types of N-glycan biosynthesis; Other types of O-glycan biosynthesis; Mannose type O-glycan biosynthesis; Amino sugar and nucleotide sugar metabolism; Neomycin, kanamycin and gentamicin biosynthesis; Glycosaminoglycan degradation; Glycosaminoglycan biosynthesis - chondroitin sulfate / dermatan sulfate; Glycosaminoglycan biosynthesis - keratan sulfate; Glycosaminoglycan biosynthesis - heparan sulfate / heparin; Glycerolipid metabolism; Inositol phosphate metabolism; Glycosylphosphatidylinositol (GPI)-anchor biosynthesis; Glycerophospholipid metabolism; Ether lipid metabolism; Arachidonic acid metabolism; Linoleic acid metabolism; alpha-Linolenic acid metabolism; Sphingolipid metabolism; Glycosphingolipid biosynthesis - lacto and neolacto series; Glycosphingolipid biosynthesis - globo and isoglobo series; Glycosphingolipid biosynthesis - ganglio series; Pyruvate metabolism; Glyoxylate and dicarboxylate metabolism; Propanoate metabolism; Butanoate metabolism; One carbon pool by folate; Thiamine metabolism; Riboflavin metabolism; Vitamin B6 metabolism; Nicotinate and nicotinamide metabolism; Pantothenate and CoA biosynthesis; Biotin metabolism; Lipoic acid metabolism; Folate biosynthesis; Retinol metabolism; Porphyrin metabolism; Terpenoid backbone biosynthesis; Nitrogen metabolism; Sulfur metabolism; Metabolism of xenobiotics by cytochrome P450; Drug metabolism - cytochrome P450; Drug metabolism - other enzymes; Biosynthesis of unsaturated fatty acids
